SRR9220178.asm1 (Gibbons-Lab/2021_microbiome_course_data): Membrane Lipid Metabolism
Organism: an organism or community that the file does not name
25 reactions and 10 genes.
The model file names no subsystems; reactions are grouped by the subsystem or pathway that their identifiers have in BiGG, VMH, KEGG or MetaCyc, so a group may be only a fragment of its pathway.

1. Acetyl-CoA acyltransferase (hexadecanoyl-CoA), (r)
   3-Oxooctadecanoyl-CoA + CoA <=> Acetyl-CoA + Palmitoyl-CoA (n-C16:0CoA)  (cytosol)
   Genes: k141_19_48

2. Acetyl-CoA C-acetyltransferase, EC 2.3.1.9
   2 Acetyl-CoA <=> Acetoacetyl-CoA + CoA  (cytosol)
   Genes: k141_19_48

3. 3-hydroxyacyl-CoA dehydrogenase (acetoacetyl-CoA), EC 1.1.1.35
   Acetoacetyl-CoA + H+ + NADH <=> (S)-3-Hydroxybutanoyl-CoA + NAD+  (cytosol)
   Genes: k141_38_40

4. 3-hydroxyacyl-CoA dehydratase (3-hydroxybutanoyl-CoA), EC 4.2.1.150, 4.2.1.17, 4.2.1.55
   (S)-3-Hydroxybutanoyl-CoA <=> Crotonoyl-CoA + H2O  (cytosol)
   Genes: k141_25_8

5. Acetyl-CoA C-acyltransferase (butanoyl-CoA) (r), EC 2.3.1.16, 2.3.1.9
   Acetyl-CoA + Butanoyl-CoA <=> 3-Oxohexanoyl-CoA + CoA  (cytosol)
   Genes: k141_19_48

6. Acetyl-CoA C-acyltransferase (hexanoyl-CoA) (r), EC 2.3.1.9
   Acetyl-CoA + Hexanoyl-CoA (n-C6:0CoA) <=> 3-Oxooctanoyl-CoA + CoA  (cytosol)
   Genes: k141_19_48

7. Acetyl-CoA C-acyltransferase (octanoyl-CoA) (r), EC 2.3.1.16, 2.3.1.9
   Acetyl-CoA + Octanoyl-CoA (n-C8:0CoA) <=> 3-Oxodecanoyl-CoA + CoA  (cytosol)
   Genes: k141_19_48

8. Acetyl-CoA C-acyltransferase (decanoyl-CoA) (r), EC 2.3.1.9
   Acetyl-CoA + Decanoyl-CoA (n-C10:0CoA) <=> 3-Oxododecanoyl-CoA + CoA  (cytosol)
   Genes: k141_19_48

9. Acetyl-CoA C-acyltransferase (dodecanoyl-CoA) (r), EC 2.3.1.16, 2.3.1.9
   Acetyl-CoA + Dodecanoyl-CoA (n-C12:0CoA) <=> 3-Oxotetradecanoyl-CoA + CoA  (cytosol)
   Genes: k141_19_48

10. Acetyl-CoA C-acyltransferase (tetradecanoyl-CoA) (r), EC 2.3.1.155, 2.3.1.16, 2.3.1.9
   Acetyl-CoA + Tetradecanoyl-CoA (n-C14:0CoA) <=> 3-Oxohexadecanoyl-CoA + CoA  (cytosol)
   Genes: k141_19_48

11. Acetyl-CoA carboxylase, EC 6.4.1.2
   Acetyl-CoA + ATP + Bicarbonate => ADP + H+ + Malonyl CoA + Phosphate  (cytosol)
   Genes: k141_29_35 or k141_29_36 or k141_29_37 or k141_9_119 or (k141_29_35 and k141_29_37) or (k141_29_36 and k141_29_37) or (k141_29_35 and k141_29_36 and k141_29_37 and k141_29_39) or (k141_29_35 and k141_29_36 and k141_29_37 and k141_29_39 and k141_9_119)

12. Malonyl-CoA-ACP transacylase, EC 2.3.1.-, 2.3.1.0, 2.3.1.39, 2.3.1.85, 2.3.1.86
   Acyl carrier protein + Malonyl CoA <=> CoA + Malonyl-[acyl-carrier protein]  (cytosol)
   Genes: k141_29_42 or k141_38_72 or (k141_29_42 and k141_38_72)

13. Acetyl-CoA C-acyltransferase (3-oxovaleryl-CoA)
   Acetyl-CoA + Propanoyl-CoA <=> 3-Ocopentanoyl-CoA + CoA  (cytosol)
   Genes: k141_19_48

14. 3-hydroxyacyl-CoA dehydrogenase (3-hydroxyacyl-CoA dehydrogenase (3-oxovaleryl-CoA))
   3-Ocopentanoyl-CoA + H+ + NADH <=> 3-Hydroxypentoyl-CoA + NAD+  (cytosol)

15. 3-hydroxyacyl-CoA dehydratase (3-hydroxypentanoyl-CoA)
   3-Hydroxypentoyl-CoA <=> H2O + Pent-2-enoyl-CoA  (cytosol)
   Genes: k141_25_8

16. 3-cis-2-trans-enoyl-CoA isomerase, EC 5.3.3.8
   Tetradecenoyl-CoA (n-C14:1CoA) <=> Trans-Tetradec-2-enoyl-CoA  (cytosol)
   Genes: k141_25_8

17. 3-hydroxyacyl-CoA dehydratase (3-hydroxytetradecanoyl-CoA), EC 4.2.1.17, 4.2.1.74
   (S)-3-Hydroxytetradecanoyl-CoA <=> H2O + Trans-Tetradec-2-enoyl-CoA  (cytosol)
   Genes: k141_25_8

18. 3-cis-2-trans-enoyl-CoA isomerase, EC 5.3.3.8
   Hexadecenoyl-CoA (n-C16:1CoA) <=> Trans-Hexadec-2-enoyl-CoA  (cytosol)
   Genes: k141_25_8

19. 3-hydroxyacyl-CoA dehydratase (3-hydroxyhexadecanoyl-CoA), EC 4.2.1.17, 4.2.1.74
   (S)-3-Hydroxyhexadecanoyl-CoA <=> H2O + Trans-Hexadec-2-enoyl-CoA  (cytosol)
   Genes: k141_25_8

20. 3-cis-2-trans-enoyl-CoA isomerase, EC 5.3.3.8
   Octadecenoyl-CoA (n-C18:1CoA) <=> Trans-Octadec-2-enoyl-CoA  (cytosol)
   Genes: k141_25_8

21. 3-hydroxyacyl-CoA dehydratase (3-hydroxyoctadecanoyl-CoA), EC 4.2.1.134, 4.2.1.17
   (S)-3-Hydroxyoctadecanoyl-CoA <=> H2O + Trans-Octadec-2-enoyl-CoA  (cytosol)
   Genes: k141_25_8

22. 3-hydroxyacyl-CoA dehydratase (3-hydroxyhexanoyl-CoA), EC 4.2.1.17, 4.2.1.74
   (S)-3-Hydroxyhexanoyl-CoA <=> H2O + Trans-Hex-2-enoyl-CoA  (cytosol)
   Genes: k141_25_8

23. 3-hydroxyacyl-CoA dehydratase (3-hydroxyoctanoyl-CoA), EC 4.2.1.17, 4.2.1.74
   (S)-3-Hydroxyoctanoyl-CoA <=> H2O + Trans-Oct-2-enoyl-CoA  (cytosol)
   Genes: k141_25_8

24. 3-hydroxyacyl-CoA dehydratase (3-hydroxydecanoyl-CoA), EC 4.2.1.17, 4.2.1.74
   (S)-3-Hydroxydecanoyl-CoA <=> Trans-Dec-2-enoyl-CoA + H2O  (cytosol)
   Genes: k141_25_8

25. 3-hydroxyacyl-CoA dehydratase (3-hydroxydodecanoyl-CoA), EC 4.2.1.17, 4.2.1.74
   (S)-3-Hydroxydodecanoyl-CoA <=> Trans-Dodec-2-enoyl-CoA + H2O  (cytosol)
   Genes: k141_25_8